5-aminoimidazole ribonucleotide biosynthesis I in an organism or community that the file does not name
Subsystem of Mergem of draft translated to metanetx (mergem v1.1.0) (natJimenez/eukaryo_methods), a genome-scale metabolic model of an organism or community that the file does not name. It holds 5 reactions and 4 genes.
The model file names no subsystems; reactions are grouped by the subsystem or pathway that their identifiers have in BiGG, VMH, KEGG or MetaCyc, so a group may be only a fragment of its pathway.

- 5-phospho-β-D-ribosylamine + ATP + glycine → H+ + N1-(5-phospho-β-D-ribosyl)glycinamide + ADP + phosphate in the cytosol. phosphoribosylamine—glycine ligase, encoded by gp_EGW__ZERO____ONE____FOUR____EIGHT____FIVE______FOUR____SIX______ONE__.
- a 10-formyltetrahydrofolate + N1-(5-phospho-β-D-ribosyl)glycinamide ⇌ a tetrahydrofolate + N2-formyl-N1-(5-phospho-β-D-ribosyl)glycinamide + H+ in the cytosol. phosphoribosylglycinamide formyltransferase 1, encoded by gp_EGW__ZERO____ONE____FOUR____EIGHT____FIVE______FOUR____SIX______ONE__.
- ATP + N2-formyl-N1-(5-phospho-β-D-ribosyl)glycinamide + L-glutamine + H2O → H+ + L-glutamate + ADP + phosphate + 2-(formamido)-N1-(5-phospho-β-D-ribosyl)acetamidine in the cytosol. phosphoribosylformylglycinamide synthetase, encoded by gp_EGV__NINE____THREE____EIGHT____SIX____EIGHT______FOUR____SIX______ONE__.
- ATP + 2-(formamido)-N1-(5-phospho-β-D-ribosyl)acetamidine → H+ + ADP + phosphate + 5-amino-1-(5-phospho-β-D-ribosyl)imidazole in the cytosol. phosphoribosylformylglycinamide cyclo-ligase, encoded by gp_EGW__ZERO____ONE____FOUR____EIGHT____FIVE______FOUR____SIX______ONE__.
- 5-phospho-β-D-ribosylamine + diphosphate + L-glutamate ⇌ 5-phospho-α-D-ribose 1-diphosphate + L-glutamine + H2O in the cytosol. amidophosphoribosyltransferase, encoded by gp_EGW__ZERO____FOUR____ZERO____THREE____FIVE______FOUR____SIX______ONE__ or gp_EGW__ZERO____SEVEN____EIGHT____TWO____EIGHT______FOUR____SIX______ONE__.

Genes: gp_EGW__ZERO____ONE____FOUR____EIGHT____FIVE______FOUR____SIX______ONE__, gp_EGV__NINE____THREE____EIGHT____SIX____EIGHT______FOUR____SIX______ONE__, gp_EGW__ZERO____FOUR____ZERO____THREE____FIVE______FOUR____SIX______ONE__, gp_EGW__ZERO____SEVEN____EIGHT____TWO____EIGHT______FOUR____SIX______ONE__